Methionine Metabolism in an organism or community that the file does not name
Subsystem of SRR9220099.asm1 (Gibbons-Lab/2021_microbiome_course_data), a genome-scale metabolic model of an organism or community that the file does not name. It holds 32 reactions and 28 genes.
The model file names no subsystems; reactions are grouped by the subsystem or pathway that their identifiers have in BiGG, VMH, KEGG or MetaCyc, so a group may be only a fragment of its pathway.

reaction | equation | compartment | EC | gene rule | PMID
Acireductone dioxygenase | 1,2-Dihydroxy-5-(methylthio)pent-1-en-3-one + O2 → 4-Methylthio-2-oxobutanoate + Formate + H+ | cytosol | 1.13.11.54 | - | -
Methionine transaminase | 4-Methylthio-2-oxobutanoate + L-Glutamate ⇌ 2-Oxoglutarate + H+ + L-Methionine | cytosol | 2.6.1.5, 2.6.1.57 | k141_123_20 or k141_208_70 | -
Methionine adenosyltransferase | ATP + H2O + L-Methionine → S-Adenosyl-L-methionine + Phosphate + Diphosphate | cytosol | 2.5.1.6 | k141_79_91 | -
Cytosine 5 methyltransferase | S-Adenosyl-L-methionine + Cytosine ⇌ 5-Methylcytosine + S-Adenosyl-L-homocysteine + H+ | cytosol | 2.1.1.37 | k141_114_24 or k141_217_162 | -
S-adenosylhomocysteine nucleosidase | S-Adenosyl-L-homocysteine + H2O → Adenine + S-Ribosyl-L-homocysteine | cytosol | 3.2.2.9 | k141_174_222 or k141_174_223 | -
S-ribosylhomocysteine cleavage enzyme | S-Ribosyl-L-homocysteine → 4,5-dihydroxy-2,3-pentanedione + L-Homocysteine | cytosol | 4.4.1.21 | k141_233_30 | -
Autoinducer-2 kinase | ATP + 4,5-dihydroxy-2,3-pentanedione → ADP + (4S)-4-hydroxy-5-phosphonooxypentane-2,3-dione + H+ | cytosol | - | k141_155_4 | -
Phospho-AI-2 isomerase | (4S)-4-hydroxy-5-phosphonooxypentane-2,3-dione → 3-hydroxy-5-phosphonooxypentane-2,4-dione | cytosol | - | k141_155_11 | -
3-hydroxy-2,4-pentadione 5-phosphate thiolase | CoA + 3-hydroxy-5-phosphonooxypentane-2,4-dione → Acetyl-CoA + Dihydroxyacetone phosphate | cytosol | - | k141_155_10 | -
Homoserine O trans acetylase | Acetyl-CoA + L-Homoserine → O Acetyl L homoserine + CoA | cytosol | 2.3.1.31 | k141_141_69 or k141_208_114 | -
O acetylhomoserine  thiol  lyase | O Acetyl L homoserine + Methanethiol → Acetate + H+ + L-Methionine | cytosol | 2.5.1.49 | k141_66_15 | -
Metb1 (rev) | O Acetyl L homoserine + L-Cysteine ⇌ Acetate + L-Cystathionine + H+ | cytosol | 2.5.1.48 | k141_99_29 | -
Cystathionine g lyase | L-Cystathionine + H2O → 2-Oxobutanoate + L-Cysteine + Ammonium | cytosol | 4.4.1.1 | k141_141_69 or k141_99_29 | -
O-succinylhomoserine lyase (L-cysteine) | L-Cysteine + O-Succinyl-L-homoserine → L-Cystathionine + H+ + Succinate | cytosol | 2.5.1.48 | k141_99_29 | -
Cystathionine b-lyase | L-Cystathionine + H2O → L-Homocysteine + Ammonium + Pyruvate | cytosol | 4.4.1.8 | k141_104_45 or k141_141_69 or k141_176_14 or k141_99_29 | -
Adenosylhomocysteinase | S-Adenosyl-L-homocysteine + H2O ⇌ Adenosine + L-Homocysteine | cytosol | 3.3.1.1 | k141_174_222 | -
Cystathionine beta synthase | L-Homocysteine + L-Serine → L-Cystathionine + H2O | cytosol | 4.2.1.22 | k141_66_15 | -
Homocysteine S-methyltransferase | S-Adenosyl-L-methionine + L-Homocysteine → S-Adenosyl-L-homocysteine + H+ + L-Methionine | cytosol | 2.1.1.10 | k141_174_147 or k141_208_108 | -
Methionine g lyase | H2O + L-Methionine → 2-Oxobutanoate + Methanethiol + Ammonium | cytosol | 4.4.1.11 | k141_99_29 | -
MS_1 | L-Homocysteine + 5 Methyltetrahydropteroyltri L glutamate C25H36N8O12 ⇌ Tetrahydropteroyltri L glutamate C24H34N8O12 + L-Methionine | cytosol | - | k141_194_3 | -
Homocysteine Methyltransferase | L-Homocysteine + S-Methyl-L-methionine → H+ + 2 L-Methionine | cytosol | 2.1.1.10 | - | -
Methionine synthase | 5-Methyltetrahydrofolate + L-Homocysteine → H+ + L-Methionine + 5,6,7,8-Tetrahydrofolate | cytosol | 2.1.1.13 | k141_208_108 or k141_86_61 or (k141_208_108 and k141_86_61) | -
5 methyltetrahydropteroyltriglutamate homocysteine S methyltransferase | L-Homocysteine + 5 Methyltetrahydropteroyltri L glutamate C25H36N8O12 → Tetrahydropteroyltri L glutamate C24H34N8O12 + L-Methionine | cytosol | 2.1.1.14 | k141_86_61 | -
O succinylhomoserine lyase  H2S | Hydrogen sulfide + O-Succinyl-L-homoserine ⇌ L-Homocysteine + Succinate + H+ | cytosol | 2.5.1.-, 2.5.1.48 | k141_141_69 or k141_99_29 | -
O-succinylhomoserine lyase (H2S) | Hydrogen sulfide + O-Succinyl-L-homoserine ⇌ H+ + L-Homocysteine + Succinate | cytosol | 2.5.1.-, 2.5.1.48 | k141_141_69 or k141_99_29 | -
O acetylhomoserine  thiol  lyase | O Acetyl L homoserine + Hydrogen sulfide → Acetate + H+ + L-Homocysteine | cytosol | 2.5.1.49 | k141_141_69 or k141_99_29 | -
4,5-dihydroxy-2,3-pentanedione cyclization (spontaneous) | 4,5-dihydroxy-2,3-pentanedione → (2R,4S)-2-methyl-2,4-dihydroxydihydrofuran-3-one | cytosol | - | none (spontaneous) | -
(2R,4S)-2-methyl-2,3,3,4-tetrahydroxytetrahydrofuran synthesis (spontaneous) | H2O + (2R,4S)-2-methyl-2,4-dihydroxydihydrofuran-3-one → (2R,4S)-2-methyl-2,3,3,4-tetrahydroxytetrahydrofuran | cytosol | - | none (spontaneous) | -
Homoserine O-succinyltransferase | L-Homoserine + Succinyl-CoA → CoA + O-Succinyl-L-homoserine | cytosol | 2.3.1.46 | k141_208_114 | -
O succinylhomoserine lyase  elimination   reversible | H2O + O-Succinyl-L-homoserine → 2-Oxobutanoate + H+ + Ammonium + Succinate | cytosol | 2.5.1.48, 4.2.99.9 | k141_99_29 | -
L-methionine-S-oxide reductase | L-Methionine Sulfoxide + Reduced thioredoxin → H2O + L-Methionine + Oxidized thioredoxin | cytosol | 1.8.4.13, 1.8.4.14 | k141_98_48 or (k141_194_34 and k141_217_35) or (k141_194_34 and k141_94_12) or (k141_194_34 and k141_98_48) or (k141_217_35 and k141_62_6) or (k141_217_35 and k141_86_17) or (k141_62_6 and k141_98_48) or (k141_86_17 and k141_94_12) or (k141_86_17 and k141_98_48) | -
L-methionine-R-sulfoxide reductase | L-methionine-R-sulfoxide + Reduced thioredoxin → H2O + L-Methionine + Oxidized thioredoxin | cytosol | 1.8.4.14 | k141_175_19 or k141_194_34 or k141_86_17 or k141_98_48 or (k141_175_19 and k141_194_34) or (k141_175_19 and k141_86_17) or (k141_194_34 and k141_217_35) or (k141_194_34 and k141_98_48) or (k141_217_35 and k141_62_6) or (k141_217_35 and k141_86_17) or (k141_62_6 and k141_98_48) or (k141_86_17 and k141_98_48) | -